One subsystem of AGORA2 Streptococcus mutans TCI 294, a genome-scale metabolic model of Streptococcus mutans TCI 294, version 2.01: 11 reactions and 18 genes.

1. 6-phospho-beta-galactosidase, EC 3.2.1.85
   H2O + Lactose 6-phosphate <=> 6-Phospho-D-galactose + D-glucose  (cytosol)

2. 6-phospho-beta-galactosidase, EC 3.2.1.85
   H2O + Lactose 6-phosphate <=> 6-Phospho-D-galactose + beta D-glucose  (cytosol)
   Genes: WP_019321300.1 or KCE_RS0106645

3. galactose-6-phosphate isomerase, EC 5.3.1.26
   6-Phospho-D-galactose <=> D-Tagatose 6-phosphate  (cytosol)
   Genes: KCE_RS0106675 or KCE_RS0106670

4. 2-dehydro-3-deoxy-6-phosphogalactonate aldolase, EC 4.1.2.21
   2-Dehydro-3-deoxy-D-galactonate 6-phosphate <=> Glyceraldehyde 3-phosphate + Pyruvate  (cytosol)
   Genes: KCE_RS0104330 or folB

5. Tagatose-bisphosphate aldolase, EC 4.1.2.40
   D-Tagatose 1,6-biphosphate <=> Dihydroxyacetone phosphate + Glyceraldehyde 3-phosphate  (cytosol)
   Genes: KCE_RS0106660 or KCE_RS0100460

6. Galactokinase, EC 2.7.1.6
   ATP + D-Galactose => ADP + D-galactopyranose 1-phosphate + H+  (cytosol)
   Genes: KCE_RS0103990 or WP_019319660.1

7. Galactose-1-Phosphate Uridylyltransferase, EC 2.7.7.10, 2.7.7.64
   D-galactopyranose 1-phosphate + H+ + UTP <=> Diphosphate + UDP-D-galactose(2-)  (cytosol)
   Genes: KCE_RS0103995 or WP_019317670.1

8. UDPglucose 4-Epimerase, EC 5.1.3.2
   UDPglucose <=> UDP-D-galactose(2-)  (cytosol)
   Genes: WP_002262881.1 or KCE_RS0109205 or KCE_RS0104000

9. UDPglucose-Hexose-1-Phosphate Uridylyltransferase, EC 2.7.7.12
   D-galactopyranose 1-phosphate + UDPglucose <=> D-Glucose 1-phosphate + UDP-D-galactose(2-)  (cytosol)

10. UTP-Glucose-1-Phosphate Uridylyltransferase, EC 2.7.7.9
   D-Glucose 1-phosphate + H+ + UTP <=> Diphosphate + UDPglucose  (cytosol)
   Genes: galU or KCE_RS0101425

11. 1,4-Lactone hydroxyacylhydrolase
   1,4-Lactone + H2O <=> 4-Hydroxyacid + H+  (cytosol)
   Genes: WP_002267295.1

Genes: WP_019321300.1, KCE_RS0106645, KCE_RS0104330, folB, KCE_RS0106675, KCE_RS0106670, KCE_RS0103990, WP_019319660.1, KCE_RS0103995, WP_019317670.1, galU, KCE_RS0101425, WP_002267295.1, KCE_RS0106660, KCE_RS0100460, WP_002262881.1, KCE_RS0109205, KCE_RS0104000

Subsystem: Galactose metabolism